One subsystem of BbigeminaBOND (maureencarey/paradigm), a genome-scale metabolic model of an organism or community that the file does not name: 3 reactions and 3 genes.
The model file names no subsystems; reactions are grouped by the subsystem or pathway that their identifiers have in BiGG, VMH, KEGG or MetaCyc, so a group may be only a fragment of its pathway.

reaction | equation | compartment | EC | gene rule | PMID
Glutaryl-CoA synthetase | ATP + CoA + Glutarate => ADP + Glutaryl-CoA mitochondria + Phosphate | cytoplasm | 6.2.1.6 | BBBOND_0306870-t26_1-p1 | -
OXOADLR | 2 Oxoadipate + H+ + Lipoamide => S-Glutaryldihydrolipoamide + CO2 | cytoplasm | 1.2.4.2 | BBBOND_0210130-t26_1-p1 | -
GLCOASYNT | S-Glutaryldihydrolipoamide + CoA => Dihydrolipoamide + Glutaryl-CoA mitochondria | cytoplasm | 2.3.1.61 | BBBOND_0206910-t26_1-p1 | -

Genes: BBBOND_0306870-t26_1-p1, BBBOND_0206910-t26_1-p1, BBBOND_0210130-t26_1-p1

Subsystem: Lysine metabolism